# 2-Oxocarboxylic acid metabolism - Rhodovulum sp. HP10
KEGG pathway rhov01210
Organism: Rhodovulum sp. HP10 (Prokaryotes > Bacteria > Alphaproteobacteria > Rhodovulum)
Genes are placed on KEGG's reference pathway by orthology. The organism may not use every step.
Class: Pathway map

Valine/isoleucine biosynthesis, pyruvate => valine / 2-oxobutanoate => isoleucine (module M00019, complete in this genome)
1) Pyruvate => (S)-2-Acetolactate. (S)-2-Acetolactate + CO2 <=> 2 Pyruvate (R00226, EC 2.2.1.6). Catalysed by acetolactate synthase I/II/III large subunit: ACK8CO_02250, ACK8CO_08495, ACK8CO_11055; acetolactate synthase I/III small subunit: ilvN (ACK8CO_02255).
2) (S)-2-Acetolactate <=> 3-Hydroxy-3-methyl-2-oxobutanoic acid (R05071, EC 1.1.1.86). Catalysed by ketol-acid reductoisomerase: ilvC (ACK8CO_14865).
3) 3-Hydroxy-3-methyl-2-oxobutanoic acid => (R)-2,3-Dihydroxy-3-methylbutanoate. (R)-2,3-Dihydroxy-3-methylbutanoate + NADP+ <=> 3-Hydroxy-3-methyl-2-oxobutanoic acid + NADPH + H+ (R04440, EC 1.1.1.86). Catalysed by ketol-acid reductoisomerase: ilvC.
Alternative to steps 2-3: (S)-2-Acetolactate => (R)-2,3-Dihydroxy-3-methylbutanoate. (R)-2,3-Dihydroxy-3-methylbutanoate + NADP+ <=> (S)-2-Acetolactate + NADPH + H+ (R04439, EC 1.1.1.86). Catalysed by ketol-acid reductoisomerase: ilvC.
4) (R)-2,3-Dihydroxy-3-methylbutanoate => 3-Methyl-2-oxobutanoic acid. (R)-2,3-Dihydroxy-3-methylbutanoate <=> 3-Methyl-2-oxobutanoic acid + H2O (R04441, EC 4.2.1.9). Catalysed by dihydroxy-acid dehydratase: ilvD (ACK8CO_01370).
5) 3-Methyl-2-oxobutanoic acid <=> L-Valine. L-Valine + 2-Oxoglutarate <=> 3-Methyl-2-oxobutanoic acid + L-Glutamate (R01214, EC 2.6.1.42). Catalysed by branched-chain amino acid aminotransferase: ACK8CO_04980, ACK8CO_09025.
6) New starting compound: 2-Oxobutanoate => (S)-2-Aceto-2-hydroxybutanoate. Pyruvate + 2-Oxobutanoate <=> (S)-2-Aceto-2-hydroxybutanoate + CO2 (R08648, EC 2.2.1.6). Catalysed by acetolactate synthase I/II/III large subunit: ACK8CO_02250, ACK8CO_08495, ACK8CO_11055; acetolactate synthase I/III small subunit: ilvN.
7) (S)-2-Aceto-2-hydroxybutanoate <=> (R)-3-Hydroxy-3-methyl-2-oxopentanoate (R05069, EC 1.1.1.86). Catalysed by ketol-acid reductoisomerase: ilvC.
8) (R)-3-Hydroxy-3-methyl-2-oxopentanoate => (R)-2,3-Dihydroxy-3-methylpentanoate. (R)-2,3-Dihydroxy-3-methylpentanoate + NADP+ <=> (R)-3-Hydroxy-3-methyl-2-oxopentanoate + NADPH + H+ (R05068, EC 1.1.1.86). Catalysed by ketol-acid reductoisomerase: ilvC.
9) (R)-2,3-Dihydroxy-3-methylpentanoate => (S)-3-Methyl-2-oxopentanoic acid. (R)-2,3-Dihydroxy-3-methylpentanoate <=> (S)-3-Methyl-2-oxopentanoic acid + H2O (R05070, EC 4.2.1.9). Catalysed by dihydroxy-acid dehydratase: ilvD.
10) (S)-3-Methyl-2-oxopentanoic acid <=> L-Isoleucine. L-Isoleucine + 2-Oxoglutarate <=> (S)-3-Methyl-2-oxopentanoic acid + L-Glutamate (R02199, EC 2.6.1.42). Catalysed by branched-chain amino acid aminotransferase: ACK8CO_04980, ACK8CO_09025.

Citrate cycle, first carbon oxidation, oxaloacetate => 2-oxoglutarate (module M00010, complete in this genome)
1) Oxaloacetate + Acetyl-CoA => Citrate. Citrate + CoA <=> Acetyl-CoA + H2O + Oxaloacetate (R00351, EC 2.3.3.1, 2.3.3.5). Catalysed by citrate synthase: gltA (ACK8CO_02105); 2-methylcitrate synthase: prpC (ACK8CO_06645).
2) Citrate => Isocitrate. Citrate <=> cis-Aconitate + H2O (R01325, EC 4.2.1.3). Catalysed by aconitate hydratase A / 2-methylisocitrate dehydratase: acnA (ACK8CO_04010). Then: Isocitrate <=> cis-Aconitate + H2O (R01900, EC 4.2.1.3). Catalysed by aconitate hydratase A / 2-methylisocitrate dehydratase: acnA. Alternatively: Citrate <=> Isocitrate (R01324, EC 4.2.1.3). Catalysed by aconitate hydratase A / 2-methylisocitrate dehydratase: acnA.
3) Isocitrate => 2-Oxoglutarate. Isocitrate + NADP+ <=> Oxalosuccinate + NADPH + H+ (R01899, EC 1.1.1.42). Catalysed by isocitrate dehydrogenase: ACK8CO_01975. Then: Oxalosuccinate <=> 2-Oxoglutarate + CO2 (R00268, EC 1.1.1.42). Catalysed by isocitrate dehydrogenase: ACK8CO_01975. Alternatively: Isocitrate + NADP+ <=> 2-Oxoglutarate + CO2 + NADPH + H+ (R00267, EC 1.1.1.42). Catalysed by isocitrate dehydrogenase: ACK8CO_01975.

Ornithine biosynthesis, glutamate => ornithine (module M00028, complete in this genome)
1) L-Glutamate => N-Acetyl-L-glutamate. Acetyl-CoA + L-Glutamate <=> CoA + N-Acetyl-L-glutamate (R00259, EC 2.3.1.1). Catalysed by glutamate N-acetyltransferase / amino-acid N-acetyltransferase: argJ (ACK8CO_09175).
2) N-Acetyl-L-glutamate => N-Acetyl-L-glutamate 5-phosphate. ATP + N-Acetyl-L-glutamate <=> ADP + N-Acetyl-L-glutamate 5-phosphate (R02649, EC 2.7.2.8). Catalysed by acetylglutamate kinase: argB (ACK8CO_12520).
3) N-Acetyl-L-glutamate 5-phosphate => N-Acetyl-L-glutamate 5-semialdehyde. N-Acetyl-L-glutamate 5-semialdehyde + Orthophosphate + NADP+ <=> N-Acetyl-L-glutamate 5-phosphate + NADPH + H+ (R03443, EC 1.2.1.38). Catalysed by N-acetyl-gamma-glutamyl-phosphate reductase: argC (ACK8CO_02145).
4) N-Acetyl-L-glutamate 5-semialdehyde => N-Acetylornithine. N-Acetylornithine + 2-Oxoglutarate <=> N-Acetyl-L-glutamate 5-semialdehyde + L-Glutamate (R02283, EC 2.6.1.11). Catalysed by acetylornithine/N-succinyldiaminopimelate aminotransferase: ACK8CO_16500.
5) N-Acetylornithine => L-Ornithine. N-Acetylornithine + H2O <=> Acetate + L-Ornithine (R00669, EC 3.5.1.16). Catalysed by acetylornithine deacetylase: argE (ACK8CO_00170), argE (ACK8CO_03240). Alternatively: N-Acetylornithine + L-Glutamate <=> L-Ornithine + N-Acetyl-L-glutamate (R02282, EC 2.3.1.35). Catalysed by glutamate N-acetyltransferase / amino-acid N-acetyltransferase: argJ.

Leucine biosynthesis, 2-oxoisovalerate => 2-oxoisocaproate (module M00432, complete in this genome)
1) 3-Methyl-2-oxobutanoic acid + Acetyl-CoA => alpha-Isopropylmalate. alpha-Isopropylmalate + CoA <=> Acetyl-CoA + 3-Methyl-2-oxobutanoic acid + H2O (R01213, EC 2.3.3.13). Catalysed by 2-isopropylmalate synthase: cimA (ACK8CO_02920), ACK8CO_05785.
2) alpha-Isopropylmalate => (2R,3S)-3-Isopropylmalate. alpha-Isopropylmalate <=> 2-Isopropylmaleate + H2O (R03968, EC 4.2.1.33). Catalysed by 3-isopropylmalate/(R)-2-methylmalate dehydratase large subunit: leuC (ACK8CO_10385); 3-isopropylmalate/(R)-2-methylmalate dehydratase small subunit: leuD (ACK8CO_10375). Then: (2R,3S)-3-Isopropylmalate <=> 2-Isopropylmaleate + H2O (R04001, EC 4.2.1.33). Catalysed by 3-isopropylmalate/(R)-2-methylmalate dehydratase large subunit: leuC; 3-isopropylmalate/(R)-2-methylmalate dehydratase small subunit: leuD.
3) (2R,3S)-3-Isopropylmalate => 4-Methyl-2-oxopentanoate. (2R,3S)-3-Isopropylmalate + NAD+ <=> (2S)-2-Isopropyl-3-oxosuccinate + NADH + H+ (R04426, EC 1.1.1.85). Catalysed by 3-isopropylmalate dehydrogenase: leuB (ACK8CO_10365). Then: 4-Methyl-2-oxopentanoate + CO2 <=> (2S)-2-Isopropyl-3-oxosuccinate (R01652). Non-enzymatic.

Ectoine biosynthesis, aspartate => ectoine (module M00033, complete in this genome)
1) L-Aspartate => 4-Phospho-L-aspartate. ATP + L-Aspartate <=> ADP + 4-Phospho-L-aspartate (R00480, EC 2.7.2.4). Catalysed by aspartate kinase: ACK8CO_01110, ACK8CO_15960.
2) 4-Phospho-L-aspartate => L-Aspartate 4-semialdehyde. L-Aspartate 4-semialdehyde + Orthophosphate + NADP+ <=> 4-Phospho-L-aspartate + NADPH + H+ (R02291, EC 1.2.1.11). Catalysed by aspartate-semialdehyde dehydrogenase: ACK8CO_08860.
3) L-Aspartate 4-semialdehyde => L-2,4-Diaminobutanoate. L-Glutamate + L-Aspartate 4-semialdehyde <=> 2-Oxoglutarate + L-2,4-Diaminobutanoate (R06977, EC 2.6.1.76). Catalysed by diaminobutyrate-2-oxoglutarate transaminase: ectB (ACK8CO_15970).
4) L-2,4-Diaminobutanoate => N(gamma)-Acetyldiaminobutyrate. L-2,4-Diaminobutanoate + Acetyl-CoA <=> N(gamma)-Acetyldiaminobutyrate + CoA (R06978, EC 2.3.1.178). Catalysed by L-2,4-diaminobutyric acid acetyltransferase: ectA (ACK8CO_15975).
5) N(gamma)-Acetyldiaminobutyrate => Ectoine. N(gamma)-Acetyldiaminobutyrate <=> H2O + Ectoine (R06979, EC 4.2.1.108). Catalysed by L-ectoine synthase: ACK8CO_15965.

Isoleucine biosynthesis, pyruvate => 2-oxobutanoate (module M00535, partly present)
1) Pyruvate => (R)-2-Methylmalate. Reaction R07399. No gene is listed for this step.
2) (R)-2-Methylmalate => 2-Methylmaleate. (R)-2-Methylmalate <=> 2-Methylmaleate + H2O (R03896, EC 4.2.1.35). Catalysed by 3-isopropylmalate/(R)-2-methylmalate dehydratase large subunit: leuC; 3-isopropylmalate/(R)-2-methylmalate dehydratase small subunit: leuD.
3) 2-Methylmaleate => D-erythro-3-Methylmalate. 2-Methylmaleate + H2O <=> D-erythro-3-Methylmalate (R03898, EC 4.2.1.35). Catalysed by 3-isopropylmalate/(R)-2-methylmalate dehydratase large subunit: leuC; 3-isopropylmalate/(R)-2-methylmalate dehydratase small subunit: leuD.
4) D-erythro-3-Methylmalate => 2-Oxobutanoate. 2-Oxobutanoate + CO2 + NADH + H+ <=> D-erythro-3-Methylmalate + NAD+ (R00994, EC 1.1.1.85). Catalysed by 3-isopropylmalate dehydrogenase: leuB.

Further reactions
Links 2-Oxoglutarate + L-Phenylalanine and L-Glutamate + Phenylpyruvate. L-Phenylalanine + 2-Oxoglutarate <=> Phenylpyruvate + L-Glutamate (R00694, EC 2.6.1.1). Catalysed by aspartate aminotransferase: ACK8CO_11070, ACK8CO_18335.
Links 2-Oxoglutarate + L-Tyrosine and L-Glutamate + 3-(4-Hydroxyphenyl)pyruvate. L-Tyrosine + 2-Oxoglutarate <=> 3-(4-Hydroxyphenyl)pyruvate + L-Glutamate (R00734, EC 2.6.1.1). Catalysed by aspartate aminotransferase: ACK8CO_11070, ACK8CO_18335.
2-Oxoglutarate => Succinyl-CoA. 2-Oxoglutarate + CoA + NAD+ <=> Succinyl-CoA + CO2 + NADH + H+ (R08549, EC 1.2.1.105). Catalysed by 2-oxoglutarate dehydrogenase E1 component: ACK8CO_14005; dihydrolipoyl dehydrogenase: lpdA (ACK8CO_13980), lpdA (ACK8CO_18610); 2-oxoglutarate dehydrogenase E2 component (dihydrolipoamide succinyltransferase): odhB (ACK8CO_14000).
2-Oxoadipate => Glutaryl-CoA. 2-Oxoadipate + CoA + NAD+ <=> Glutaryl-CoA + CO2 + NADH + H+ (R01933, EC 1.2.1.-). Catalysed by dihydrolipoyl dehydrogenase: lpdA; 2-oxoglutarate dehydrogenase E2 component (dihydrolipoamide succinyltransferase): odhB.
Pyruvate => Acetyl-CoA. Pyruvate + CoA + NAD+ <=> Acetyl-CoA + CO2 + NADH + H+ (R00209, EC 1.2.1.104). Catalysed by pyruvate dehydrogenase E1 component subunit alpha: pdhA (ACK8CO_17080); pyruvate dehydrogenase E1 component subunit beta: ACK8CO_17075; dihydrolipoyl dehydrogenase: lpdA; pyruvate dehydrogenase E2 component (dihydrolipoyllysine-residue acetyltransferase): ACK8CO_11180, ACK8CO_17070.
3-Methyl-2-oxobutanoic acid => 2-Methylpropanoyl-CoA. 3-Methyl-2-oxobutanoic acid + CoA + NAD+ <=> 2-Methylpropanoyl-CoA + CO2 + NADH + H+ (R01210, EC 1.2.1.25). Catalysed by dihydrolipoyl dehydrogenase: lpdA; 2-oxoisovalerate dehydrogenase E1 component: ACK8CO_11175.
2-Oxobutanoate <=> (S)-2-Aminobutanoate. (S)-2-Aminobutanoate + 2-Oxoglutarate <=> 2-Oxobutanoate + L-Glutamate (R10991, EC 2.6.1.42). Catalysed by branched-chain amino acid aminotransferase: ACK8CO_04980, ACK8CO_09025.
(S)-3-Methyl-2-oxopentanoic acid => (S)-2-Methylbutanoyl-CoA. (S)-3-Methyl-2-oxopentanoic acid + CoA + NAD+ <=> (S)-2-Methylbutanoyl-CoA + CO2 + NADH + H+ (R03171, EC 1.2.1.25). Catalysed by dihydrolipoyl dehydrogenase: lpdA; 2-oxoisovalerate dehydrogenase E1 component: ACK8CO_11175.
Oxaloacetate <=> L-Aspartate. L-Aspartate + 2-Oxoglutarate <=> Oxaloacetate + L-Glutamate (R00355, EC 2.6.1.1). Catalysed by aspartate aminotransferase: ACK8CO_11070, ACK8CO_18335.
alpha-Isopropylmalate => (2R,3S)-3-Isopropylmalate. (2R,3S)-3-Isopropylmalate <=> alpha-Isopropylmalate (R10170, EC 4.2.1.33). Catalysed by 3-isopropylmalate/(R)-2-methylmalate dehydratase large subunit: leuC; 3-isopropylmalate/(R)-2-methylmalate dehydratase small subunit: leuD.
(2R,3S)-3-Isopropylmalate => 4-Methyl-2-oxopentanoate. (2R,3S)-3-Isopropylmalate + NAD+ <=> 4-Methyl-2-oxopentanoate + CO2 + NADH + H+ (R10052, EC 1.1.1.85). Catalysed by 3-isopropylmalate dehydrogenase: leuB.
4-Methyl-2-oxopentanoate <=> L-Leucine. L-Leucine + 2-Oxoglutarate <=> 4-Methyl-2-oxopentanoate + L-Glutamate (R01090, EC 2.6.1.42). Catalysed by branched-chain amino acid aminotransferase: ACK8CO_04980, ACK8CO_09025.
4-Methyl-2-oxopentanoate => 3-Methylbutanoyl-CoA. 4-Methyl-2-oxopentanoate + CoA + NAD+ <=> 3-Methylbutanoyl-CoA + CO2 + NADH + H+ (R01651, EC 1.2.1.25). Catalysed by dihydrolipoyl dehydrogenase: lpdA; 2-oxoisovalerate dehydrogenase E1 component: ACK8CO_11175.
2-(2'-Methylthio)ethylmalic acid <=> 3-(2'-Methylthio)ethylmalic acid (R08620, EC 4.2.1.170). Catalysed by 3-isopropylmalate/(R)-2-methylmalate dehydratase large subunit: leuC.
Links 2-Oxo-5-methylthiopentanoic acid and Homomethionine. 2-Oxo-5-methylthiopentanoic acid + L-Amino acid <=> Homomethionine + 2-Oxo acid (R08622, EC 2.6.1.-). Catalysed by branched-chain amino acid aminotransferase: ACK8CO_04980, ACK8CO_09025.
2-(3'-Methylthio)propylmalic acid <=> 3-(3'-Methylthio)propylmalic acid (R08624, EC 4.2.1.170). Catalysed by 3-isopropylmalate/(R)-2-methylmalate dehydratase large subunit: leuC.
Links 2-Oxo-6-methylthiohexanoic acid and Dihomomethionine. 2-Oxo-6-methylthiohexanoic acid + L-Amino acid <=> Dihomomethionine + 2-Oxo acid (R08626, EC 2.6.1.-). Catalysed by branched-chain amino acid aminotransferase: ACK8CO_04980, ACK8CO_09025.
2-(4'-Methylthio)butylmalic acid <=> 3-(4'-Methylthio)butylmalic acid (R08628, EC 4.2.1.170). Catalysed by 3-isopropylmalate/(R)-2-methylmalate dehydratase large subunit: leuC.
2-(5'-Methylthio)pentylmalic acid <=> 3-(5'-Methylthio)pentylmalic acid (R08634, EC 4.2.1.170). Catalysed by 3-isopropylmalate/(R)-2-methylmalate dehydratase large subunit: leuC.
2-(6'-Methylthio)hexylmalic acid <=> 3-(6'-Methylthio)hexylmalic acid (R08641, EC 4.2.1.170). Catalysed by 3-isopropylmalate/(R)-2-methylmalate dehydratase large subunit: leuC.
2-(7'-Methylthio)heptylmalic acid <=> 3-(7'-Methylthio)heptylmalic acid (R08645, EC 4.2.1.170). Catalysed by 3-isopropylmalate/(R)-2-methylmalate dehydratase large subunit: leuC.

Modules complete in this genome
Valine/isoleucine biosynthesis, pyruvate => valine / 2-oxobutanoate => isoleucine (M00019)
Ornithine biosynthesis, glutamate => ornithine (M00028)
Ectoine biosynthesis, aspartate => ectoine (M00033)
Citrate cycle, first carbon oxidation, oxaloacetate => 2-oxoglutarate (M00010)
Citrate cycle, second carbon oxidation, 2-oxoglutarate => oxaloacetate (M00011)
Leucine biosynthesis, 2-oxoisovalerate => 2-oxoisocaproate (M00432)
Pyruvate oxidation, pyruvate => acetyl-CoA (M00307)
